Unassigned in Klebsiella pneumoniae subsp pneumoniae ST258 K28BO
Subsystem of AGORA2 Klebsiella pneumoniae subsp pneumoniae ST258 K28BO, a genome-scale metabolic model of Klebsiella pneumoniae subsp pneumoniae ST258 K28BO, version 2.01. It holds 6 reactions and 13 genes.
Reactions are grouped by the subsystem they have in other AGORA2 strains.

- H+ + Oxaloacetate -> CO2 + Pyruvate in the cytoplasm. Oxaloacetate Decarboxylase (EC 1.1.1.38, 1.1.1.40, 4.1.1.-, 4.1.1.3), encoded by BN427_RS15265 or BN427_RS27200.
- ATP + H+ + Propionate -> Propinol adenylate + Diphosphate in the cytoplasm. Propanoate:CoA ligase (AMP-forming) irreversible, encoded by BN427_RS09285 or WP_002885145.1.
- Propinol adenylate + CoA <-> AMP + H+ + Propanoyl-CoA in the cytoplasm. Propinol Adenylate:Coa Ligase (AMP-Forming) Ec:6.2.1.17 Ec:6.2.1.1, encoded by BN427_RS09285 or WP_002885145.1.
- ATP + D-glycerate -> 3-Phospho-D-glycerate + ADP + H+ in the cytoplasm. ATP:(R)-Glycerate 3-Phosphotransferase Ec:2.7.1.31, encoded by BN427_RS07790 or WP_004231209.1 or BN427_RS22640 or WP_002904836.1 or BN427_RS25335 or BN427_RS15885 or WP_002907739.1 or BN427_RS11575.
- Isocitrate + NADP+ <-> oxalatosuccinate(3-) + H+ + NADPH in the cytoplasm. Isocitrate:NADP+ Oxidoreductase (Decarboxylating) Ec:1.1.1.42, encoded by BN427_RS12535.
- oxalatosuccinate(3-) + H+ -> 2-Oxoglutarate + CO2 in the cytoplasm. Oxalosuccinate:NADP+ Oxidoreductase (Decarboxylating) Ec:1.1.1.42, encoded by BN427_RS12535.